Reactions with no subsystem in Nitrosospira briensis C-128 (part 1 of 2)
Subsystem of KBase model GCF_000619905.2, a genome-scale metabolic model of Nitrosospira briensis C-128. It holds 211 reactions and 178 genes.

1. FACOAL160(ISO), EC 6.2.1.3
   ATP + CoA + fa6 → PPi + AMP + fa6coa  (cytosol)
   Genes: F822_RS01580 and F822_RS08520 and F822_RS14625 and F822_RS12520 and F822_RS07690

2. isohexadecanoyl-1-acylglycerol-3-phosphate O-acyltransferase, EC 2.3.1.51
   fa6coa + 1-isohexadecanoyl-sn-glycerol 3-phosphate → CoA + H+ + 1,2-diisohexadecanoyl-sn-glycerol 3-phosphate  (cytosol)
   Genes: F822_RS07125 and F822_RS05465

3. isohexadecanoyl-phosphatidate cytidylyltransferase, EC 2.7.7.41
   CTP + 1,2-diisohexadecanoyl-sn-glycerol 3-phosphate ⇌ PPi + H+ + CDP-1,2-diisohexadecanoylglycerol  (cytosol)
   Genes: F822_RS04925

4. isohexadecanoyl-CDPdiacylglycerol-serine O-phosphatidyltransferase, EC 2.7.8.8
   L-Serine + CDP-1,2-diisohexadecanoylglycerol → CMP + 2 H+ + Diisohexadecanoylphosphatidylserine  (cytosol)
   Genes: F822_RS05870

5. isohexadecanoyl-phosphatidylserine decarboxylase, EC 4.1.1.65
   2 H+ + Diisohexadecanoylphosphatidylserine ⇌ CO2 + Diisohexadecanoylphosphatidylethanolamine  (cytosol)
   Genes: F822_RS04825

6. isohexadecanoyl-CDPdiacylglycerol:sn-glycerol-3-phosphate 3-phosphatidyltransferase, EC 2.7.8.5
   Glycerol-3-phosphate + CDP-1,2-diisohexadecanoylglycerol ⇌ CMP + Diisohexadecanoylphosphatidylglycerophosphate  (cytosol)
   Genes: F822_RS00895

7. isohexadecanoyl-Phosphatidylglycerophosphate phosphohydrolase, EC 3.1.3.27
   H2O + Diisohexadecanoylphosphatidylglycerophosphate → Phosphate + H+ + Diisohexadecanoylphosphatidylglycerol  (cytosol)
   Genes: F822_RS07865

8. isohexadecanoyl-cardiolipin synthase
   2 Diisohexadecanoylphosphatidylglycerol ⇌ Glycerol + Isohexadecanoylcardiolipin (B. subtilis)  (cytosol)
   Genes: F822_RS08895 and F822_RS14395

9. stearoyl-cardiolipin synthase
   2 Phosphatidylglycerol dioctadecanoyl ⇌ Glycerol + Stearoylcardiolipin (B. subtilis)  (cytosol)
   Genes: F822_RS08895 and F822_RS14395

10. isoheptadecanoyl-cardiolipin synthase
   2 Diisoheptadecanoylphosphatidylglycerol ⇌ Glycerol + Isoheptadecanoylcardiolipin (B. subtilis)  (cytosol)
   Genes: F822_RS08895 and F822_RS14395

11. anteisoheptadecanoyl-cardiolipin synthase
   2 Dianteisoheptadecanoylphosphatidylglycerol ⇌ Glycerol + Anteisoheptadecanoylcardiolipin (B. subtilis)  (cytosol)
   Genes: F822_RS08895 and F822_RS14395

12. myristoyl-cardiolipin synthase
   2 Phosphatidylglycerol ditetradecanoyl ⇌ Glycerol + Myristoylcardiolipin (B. subtilis)  (cytosol)
   Genes: F822_RS08895 and F822_RS14395

13. isopentadecanoyl-cardiolipin synthase
   2 Diisopentadecanoylphosphatidylglycerol ⇌ Glycerol + Isopentadecanoylcardiolipin (B. subtilis)  (cytosol)
   Genes: F822_RS08895 and F822_RS14395

14. palmitoyl-cardiolipin synthase
   2 Phosphatidylglycerol dihexadecanoyl ⇌ Glycerol + Palmitoylcardiolipin (B. subtilis)  (cytosol)
   Genes: F822_RS08895 and F822_RS14395

15. isotetradecanoyl-cardiolipin synthase
   2 Diisotetradecanoylphosphatidylglycerol ⇌ Glycerol + Isotetradecanoylcardiolipin (B. subtilis)  (cytosol)
   Genes: F822_RS08895 and F822_RS14395

16. anteisopentadecanoyl-cardiolipin synthase
   2 Dianteisopentadecanoylphosphatidylglycerol ⇌ Glycerol + Anteisopentadecanoylcardiolipin (B. subtilis)  (cytosol)
   Genes: F822_RS08895 and F822_RS14395

17. GramNegativeBiomass auto biomass
   35.5403 H2O + 40.1102 ATP + 0.00309647 NAD + 0.00309647 NADP + 0.00309647 CoA + 0.00309647 FAD + 0.00309647 Pyridoxal phosphate + 0.00309647 S-Adenosyl-L-methionine + 0.219088 L-Glutamate + 0.00309647 Heme + 0.00309647 Mn2+ + 0.50987 Glycine + 0.00309647 Zn2+ + 0.427934 L-Alanine + 0.135407 GTP + 0.285438 L-Lysine + 0.200831 L-Aspartate + 0.00309647 GSH + 0.00309647 Sulfate + 0.246697 L-Arginine + 0.0841036 CTP + 0.219088 L-Glutamine + 0.179456 L-Serine + 0.00309647 TPP + 0.00309647 Cu2+ + 0.127801 L-Methionine + 0.0908319 UTP + 0.00309647 Ca2+ + 0.0472019 L-Tryptophan + 0.154519 L-Phenylalanine + 0.120677 L-Tyrosine + 0.0761465 L-Cysteine + 0.00309647 Tetrahydrofolate + 0.00309647 Cl- + 0.375389 L-Leucine + 0.0149628 dATP + 0.00309647 Putrescine + 0.0792636 L-Histidine + 0.184355 L-Proline + 0.200831 L-Asparagine + 0.00309647 Co2+ + 0.352233 L-Valine + 0.211073 L-Threonine + 0.00309647 Calomide + 0.00309647 10-Formyltetrahydrofolate + 0.00309647 K+ + 0.00309647 Riboflavin + 0.0170775 dGTP + 0.00309647 Mg + 0.00309647 Spermidine + 0.241799 L-Isoleucine + 0.00309647 5-Methyltetrahydrofolate + 0.0170775 dCTP + 0.0149628 TTP + 0.00309647 Siroheme + 0.0250106 Bactoprenyl diphosphate + 0.00309647 Fe2+ + 0.00309647 fe3 + 0.00309647 ACP + 0.00309647 2-Demethylmenaquinone 8 + 0.0250106 core oligosaccharide lipid A + 0.00309647 Menaquinone 8 + 0.010648 phosphatidylethanolamine dioctadecanoyl + 0.010648 Phosphatidylglycerol dioctadecanoyl + 0.00309647 Ubiquinone-8 + 0.0250106 Peptidoglycan polymer (n subunits) + 0.010648 Diisoheptadecanoylphosphatidylethanolamine + 0.010648 Dianteisoheptadecanoylphosphatidylethanolamine + 0.010648 Diisoheptadecanoylphosphatidylglycerol + 0.010648 Dianteisoheptadecanoylphosphatidylglycerol + 0.010648 Stearoylcardiolipin (B. subtilis) + 0.010648 Isoheptadecanoylcardiolipin (B. subtilis) + 0.010648 Anteisoheptadecanoylcardiolipin (B. subtilis) + Protein biosynthesis + DNA replication + RNA transcription → 40 ADP + 39.9969 Phosphate + 0.484599 PPi + 40 H+ + 0.00309647 Dimethylbenzimidazole + 0.00309647 Cobinamide + Biomass + 0.00309647 apo-ACP + 0.0250106 Peptidoglycan polymer (n-1 subunits)  (cytosol)

18. Peptidoglycan subunit synthesis
   Undecaprenyl-diphospho-N-acetylmuramoyl--N-acetylglucosamine-L-ala-D-glu-meso-2-6-diaminopimeloyl-D-ala-D-ala + Peptidoglycan polymer (n-1 subunits) ⇌ Bactoprenyl diphosphate + Peptidoglycan polymer (n subunits)  (cytosol)
   Genes: F822_RS11865

19. isohexadecanoyl-glycerol-3-phosphate O-acyltransferase, EC 2.3.1.15
   Glycerol-3-phosphate + fa6coa → CoA + 1-isohexadecanoyl-sn-glycerol 3-phosphate  (cytosol)
   Genes: F822_RS03110 and F822_RS11945

20. 14-methyl-pentadecanoyl-ACP:[acyl-carrier-protein] transferase, EC 2.3.1.0
   CoA + 2 H+ + 14-methyl-pentadecanoyl-ACP ⇌ fa6coa + ACP  (cytosol)
   Genes: F822_RS03100

21. [Acyl-carrier-protein] acetyltransferase
   CoA + Myristoyl-ACP ⇌ Myristoyl-CoA + ACP  (cytosol)
   Genes: F822_RS03100

22. myristoyl-glycerol-3-phosphate O-acyltransferase, EC 2.3.1.15
   Glycerol-3-phosphate + Myristoyl-CoA → CoA + 1-tetradecanoyl-sn-glycerol 3-phosphate  (cytosol)
   Genes: F822_RS03110 and F822_RS11945

23. myristoyl-1-acylglycerol-3-phosphate O-acyltransferase, EC 2.3.1.51
   H+ + Myristoyl-CoA + 1-tetradecanoyl-sn-glycerol 3-phosphate → CoA + 1,2-ditetradecanoyl-sn-glycerol 3-phosphate  (cytosol)
   Genes: F822_RS05465 and F822_RS07125

24. stearyl-ACP:[acyl-carrier-protein] transferase, EC 2.3.1.3
   CoA + H+ + Octodecanoyl-ACP ⇌ strcoa + ACP  (cytosol)
   Genes: F822_RS03100

25. stearoyl-1-acylglycerol-3-phosphate O-acyltransferase, EC 2.3.1.51
   H+ + strcoa + 1-octadecanoyl-sn-glycerol 3-phosphate → CoA + 1,2-dioctadecanoyl-sn-glycerol 3-phosphate  (cytosol)
   Genes: F822_RS05465 and F822_RS07125

26. 13-methyl-tetra-decanoyl-ACP:[acyl-carrier-protein] transferase, EC 2.3.1.0
   CoA + 2 H+ + 13-methyl-tetra-decanoyl-ACP ⇌ fa3coa + ACP  (cytosol)
   Genes: F822_RS03100

27. isopentadecanoyl-glycerol-3-phosphate O-acyltransferase, EC 2.3.1.15
   Glycerol-3-phosphate + fa3coa → CoA + 1-isopentadecanoyl-sn-glycerol 3-phosphate  (cytosol)
   Genes: F822_RS03110 and F822_RS11945

28. isopentadecanoyl-1-acylglycerol-3-phosphate O-acyltransferase, EC 2.3.1.51
   fa3coa + 1-isopentadecanoyl-sn-glycerol 3-phosphate → CoA + H+ + 1,2-diisopentadecanoyl-sn-glycerol 3-phosphate  (cytosol)
   Genes: F822_RS07125 and F822_RS05465

29. isopentadecanoyl-phosphatidate cytidylyltransferase, EC 2.7.7.41
   CTP + 1,2-diisopentadecanoyl-sn-glycerol 3-phosphate ⇌ PPi + H+ + CDP-1,2-diisopentadecanoylglycerol  (cytosol)
   Genes: F822_RS04925

30. isopentadecanoyl-CDPdiacylglycerol:sn-glycerol-3-phosphate 3-phosphatidyltransferase, EC 2.7.8.5
   Glycerol-3-phosphate + CDP-1,2-diisopentadecanoylglycerol ⇌ CMP + Diisopentadecanoylphosphatidylglycerophosphate  (cytosol)
   Genes: F822_RS00895

31. isopentadecanoyl-Phosphatidylglycerophosphate phosphohydrolase, EC 3.1.3.27
   H2O + Diisopentadecanoylphosphatidylglycerophosphate → Phosphate + H+ + Diisopentadecanoylphosphatidylglycerol  (cytosol)
   Genes: F822_RS07865

32. isopentadecanoyl-CDPdiacylglycerol-serine O-phosphatidyltransferase, EC 2.7.8.8
   L-Serine + CDP-1,2-diisopentadecanoylglycerol → CMP + 2 H+ + Diisopentadecanoylphosphatidylserine  (cytosol)
   Genes: F822_RS05870

33. isopentadecanoyl-phosphatidylserine decarboxylase, EC 4.1.1.65
   2 H+ + Diisopentadecanoylphosphatidylserine ⇌ CO2 + Diisopentadecanoylphosphatidylethanolamine  (cytosol)
   Genes: F822_RS04825

34. 2-methylbutanoyl-CoA:[acyl-carrier-protein] transferase, EC 2.3.1.0
   2-Methylbutyryl-CoA + ACP ⇌ CoA + H+ + 2-methylbutyryl-ACP  (cytosol)
   Genes: F822_RS03100

35. 4-methyl-3-oxo-hexanoyl-ACP:malonyl-[acyl-carrier-protein] C-acyltransferase (decarboxylating), EC 2.3.1.0
   Malonyl-acyl-carrierprotein- + 2-methylbutyryl-ACP → CO2 + ACP + 4-methyl-3-oxo-hexanoyl-ACP  (cytosol)
   Genes: F822_RS06270 and F822_RS03105 and F822_RS03085

36. 2-methylpropionyl-CoA:[acyl-carrier-protein] transferase, EC 2.3.1.0
   Isobutyryl-CoA + ACP ⇌ CoA + H+ + isobutyryl-ACP  (cytosol)
   Genes: F822_RS03100

37. 2-methylpropionyl-ACP:malonyl-[acyl-carrier-protein] C-acyltransferase (decarboxylating), EC 2.3.1.0
   Malonyl-acyl-carrierprotein- + isobutyryl-ACP → CO2 + ACP + 4-methyl-3-oxo-pentanoyl-ACP  (cytosol)
   Genes: F822_RS06270 and F822_RS03105 and F822_RS03085

38. 14-methyl-hexa-decanoyl-ACP:[acyl-carrier-protein] transferase, EC 2.3.1.0
   CoA + 2 H+ + 14-methyl-hexa-decanoyl-ACP ⇌ fa12coa + ACP  (cytosol)
   Genes: F822_RS03100

39. anteisoheptadecanoyl-1-acylglycerol-3-phosphate O-acyltransferase, EC 2.3.1.51
   fa12coa + 1-anteisoheptadecanoyl-sn-glycerol 3-phosphate → CoA + H+ + 1,2-dianteisoheptadecanoyl-sn-glycerol 3-phosphate  (cytosol)
   Genes: F822_RS05465 and F822_RS07125

40. anteisoheptadecanoyl-phosphatidate cytidylyltransferase, EC 2.7.7.41
   CTP + 1,2-dianteisoheptadecanoyl-sn-glycerol 3-phosphate ⇌ PPi + H+ + CDP-1,2-dianteisoheptadecanoylglycerol  (cytosol)
   Genes: F822_RS04925

41. anteisoheptadecanoyl-CDPdiacylglycerol-serine O-phosphatidyltransferase, EC 2.7.8.8
   L-Serine + CDP-1,2-dianteisoheptadecanoylglycerol → CMP + 2 H+ + Dianteisoheptadecanoylphosphatidylserine  (cytosol)
   Genes: F822_RS05870

42. anteisoheptadecanoyl-phosphatidylserine decarboxylase, EC 4.1.1.65
   2 H+ + Dianteisoheptadecanoylphosphatidylserine ⇌ CO2 + Dianteisoheptadecanoylphosphatidylethanolamine  (cytosol)
   Genes: F822_RS04825

43. anteisoheptadecanoyl-CDPdiacylglycerol:sn-glycerol-3-phosphate 3-phosphatidyltransferase, EC 2.7.8.5
   Glycerol-3-phosphate + CDP-1,2-dianteisoheptadecanoylglycerol ⇌ CMP + Dianteisoheptadecanoylphosphatidylglycerophosphate  (cytosol)
   Genes: F822_RS00895

44. anteisoheptadecanoyl-Phosphatidylglycerophosphate phosphohydrolase, EC 3.1.3.27
   H2O + Dianteisoheptadecanoylphosphatidylglycerophosphate → Phosphate + H+ + Dianteisoheptadecanoylphosphatidylglycerol  (cytosol)
   Genes: F822_RS07865

45. anteisoheptadecanoyl-glycerol-3-phosphate O-acyltransferase, EC 2.3.1.15
   Glycerol-3-phosphate + fa12coa → CoA + 1-anteisoheptadecanoyl-sn-glycerol 3-phosphate  (cytosol)
   Genes: F822_RS03110 and F822_RS11945

46. 12-methyl-tetra-decanoyl-ACP:[acyl-carrier-protein] transferase, EC 2.3.1.0
   CoA + 2 H+ + 12-methyl-tetra-decanoyl-ACP ⇌ fa4coa + ACP  (cytosol)
   Genes: F822_RS03100

47. anteisopentadecanoyl-glycerol-3-phosphate O-acyltransferase, EC 2.3.1.15
   Glycerol-3-phosphate + fa4coa → CoA + 1-anteisopentadecanoyl-sn-glycerol 3-phosphate  (cytosol)
   Genes: F822_RS03110 and F822_RS11945

48. anteisopentadecanoyl-1-acylglycerol-3-phosphate O-acyltransferase, EC 2.3.1.51
   fa4coa + 1-anteisopentadecanoyl-sn-glycerol 3-phosphate → CoA + H+ + 1,2-dianteisopentadecanoyl-sn-glycerol 3-phosphate  (cytosol)
   Genes: F822_RS07125 and F822_RS05465

49. anteisopentadecanoyl-phosphatidate cytidylyltransferase, EC 2.7.7.41
   CTP + 1,2-dianteisopentadecanoyl-sn-glycerol 3-phosphate ⇌ PPi + H+ + CDP-1,2-dianteisopentadecanoylglycerol  (cytosol)
   Genes: F822_RS04925

50. anteisopentadecanoyl-CDPdiacylglycerol-serine O-phosphatidyltransferase, EC 2.7.8.8
   L-Serine + CDP-1,2-dianteisopentadecanoylglycerol → CMP + 2 H+ + Dianteisopentadecanoylphosphatidylserine  (cytosol)
   Genes: F822_RS05870

51. anteisopentadecanoyl-phosphatidylserine decarboxylase, EC 4.1.1.65
   2 H+ + Dianteisopentadecanoylphosphatidylserine ⇌ CO2 + Dianteisopentadecanoylphosphatidylethanolamine  (cytosol)
   Genes: F822_RS04825

52. anteisopentadecanoyl-CDPdiacylglycerol:sn-glycerol-3-phosphate 3-phosphatidyltransferase, EC 2.7.8.5
   Glycerol-3-phosphate + CDP-1,2-dianteisopentadecanoylglycerol ⇌ CMP + Dianteisopentadecanoylphosphatidylglycerophosphate  (cytosol)
   Genes: F822_RS00895

53. anteisopentadecanoyl-Phosphatidylglycerophosphate phosphohydrolase, EC 3.1.3.27
   H2O + Dianteisopentadecanoylphosphatidylglycerophosphate → Phosphate + H+ + Dianteisopentadecanoylphosphatidylglycerol  (cytosol)
   Genes: F822_RS07865

54. 12-methyl-tridecanoyl-ACP:[acyl-carrier-protein] transferase, EC 2.3.1.0
   CoA + 2 H+ + 12-methyl-tridecanoyl-ACP ⇌ fa1coa + ACP  (cytosol)
   Genes: F822_RS03100

55. isotetradecanoyl-1-acylglycerol-3-phosphate O-acyltransferase, EC 2.3.1.51
   fa1coa + 1-isotetradecanoyl-sn-glycerol 3-phosphate → CoA + H+ + 1,2-diisotetradecanoyl-sn-glycerol 3-phosphate  (cytosol)
   Genes: F822_RS07125 and F822_RS05465

56. isotetradecanoyl-phosphatidate cytidylyltransferase, EC 2.7.7.41
   CTP + 1,2-diisotetradecanoyl-sn-glycerol 3-phosphate ⇌ PPi + H+ + CDP-1,2-diisotetradecanoylglycerol  (cytosol)
   Genes: F822_RS04925

57. isotetradecanoyl-CDPdiacylglycerol-serine O-phosphatidyltransferase, EC 2.7.8.8
   L-Serine + CDP-1,2-diisotetradecanoylglycerol → CMP + 2 H+ + Diisotetradecanoylphosphatidylserine  (cytosol)
   Genes: F822_RS05870

58. isotetradecanoyl-phosphatidylserine decarboxylase, EC 4.1.1.65
   2 H+ + Diisotetradecanoylphosphatidylserine ⇌ CO2 + Diisotetradecanoylphosphatidylethanolamine  (cytosol)
   Genes: F822_RS04825

59. isotetradecanoyl-CDPdiacylglycerol:sn-glycerol-3-phosphate 3-phosphatidyltransferase, EC 2.7.8.5
   Glycerol-3-phosphate + CDP-1,2-diisotetradecanoylglycerol ⇌ CMP + Diisotetradecanoylphosphatidylglycerophosphate  (cytosol)
   Genes: F822_RS00895

60. isotetradecanoyl-Phosphatidylglycerophosphate phosphohydrolase, EC 3.1.3.27
   H2O + Diisotetradecanoylphosphatidylglycerophosphate → Phosphate + H+ + Diisotetradecanoylphosphatidylglycerol  (cytosol)
   Genes: F822_RS07865

61. isotetradecanoyl-glycerol-3-phosphate O-acyltransferase, EC 2.3.1.15
   Glycerol-3-phosphate + fa1coa → CoA + 1-isotetradecanoyl-sn-glycerol 3-phosphate  (cytosol)
   Genes: F822_RS03110 and F822_RS11945

62. 15-methyl-hexa-decanoyl-ACP:[acyl-carrier-protein] transferase, EC 2.3.1.0
   CoA + 2 H+ + 15-methyl-hexa-decanoyl-ACP ⇌ fa11coa + ACP  (cytosol)
   Genes: F822_RS03100

63. isoheptadecanoyl-glycerol-3-phosphate O-acyltransferase, EC 2.3.1.15
   Glycerol-3-phosphate + fa11coa → CoA + 1-isoheptadecanoyl-sn-glycerol 3-phosphate  (cytosol)
   Genes: F822_RS03110 and F822_RS11945

64. isoheptadecanoyl-1-acylglycerol-3-phosphate O-acyltransferase, EC 2.3.1.51
   fa11coa + 1-isoheptadecanoyl-sn-glycerol 3-phosphate → CoA + H+ + 1,2-diisoheptadecanoyl-sn-glycerol 3-phosphate  (cytosol)
   Genes: F822_RS07125 and F822_RS05465

65. isoheptadecanoyl-phosphatidate cytidylyltransferase, EC 2.7.7.41
   CTP + 1,2-diisoheptadecanoyl-sn-glycerol 3-phosphate ⇌ PPi + H+ + CDP-1,2-diisoheptadecanoylglycerol  (cytosol)
   Genes: F822_RS04925

66. isoheptadecanoyl-CDPdiacylglycerol-serine O-phosphatidyltransferase, EC 2.7.8.8
   L-Serine + CDP-1,2-diisoheptadecanoylglycerol → CMP + 2 H+ + Diisoheptadecanoylphosphatidylserine  (cytosol)
   Genes: F822_RS05870

67. isoheptadecanoyl-phosphatidylserine decarboxylase, EC 4.1.1.65
   2 H+ + Diisoheptadecanoylphosphatidylserine ⇌ CO2 + Diisoheptadecanoylphosphatidylethanolamine  (cytosol)
   Genes: F822_RS04825

68. isoheptadecanoyl-CDPdiacylglycerol:sn-glycerol-3-phosphate 3-phosphatidyltransferase, EC 2.7.8.5
   Glycerol-3-phosphate + CDP-1,2-diisoheptadecanoylglycerol ⇌ CMP + Diisoheptadecanoylphosphatidylglycerophosphate  (cytosol)
   Genes: F822_RS00895

69. isoheptadecanoyl-Phosphatidylglycerophosphate phosphohydrolase, EC 3.1.3.27
   H2O + Diisoheptadecanoylphosphatidylglycerophosphate → Phosphate + H+ + Diisoheptadecanoylphosphatidylglycerol  (cytosol)
   Genes: F822_RS07865

70. 3-methylbutanoyl-CoA:[acyl-carrier-protein] transferase, EC 2.3.1.0
   Isovaleryl-CoA + ACP ⇌ CoA + H+ + isovaleryl-ACP  (cytosol)
   Genes: F822_RS03100

71. 3-methylbutanoyl-ACP:malonyl-[acyl-carrier-protein] C-acyltransferase (decarboxylating), EC 2.3.1.0
   Malonyl-acyl-carrierprotein- + isovaleryl-ACP → CO2 + ACP + 5-methyl-3-oxo-hexanoyl-ACP  (cytosol)
   Genes: F822_RS06270 and F822_RS03105 and F822_RS03085

72. [Acyl-carrier-protein] acetyltransferase
   Lauroyl-CoA + ACP → CoA + Dodecanoyl-ACP  (cytosol)

73. 5-methyl-3-oxo-hexanoyl-ACP:NADP+ oxidoreductase, EC 1.1.1.0
   NADPH + H+ + 5-methyl-3-oxo-hexanoyl-ACP ⇌ NADP + 5-methyl-3-hydroxy-hexanoyl-ACP  (cytosol)
   Genes: F822_RS00945 and F822_RS03095 and F822_RS07540

74. 5-methyl-3-hydroxy-hexanoyl-ACP hydro-lyase, EC 4.2.1.0
   5-methyl-3-hydroxy-hexanoyl-ACP → H2O + 5-methyl-trans-hex-2-enoyl-ACP  (cytosol)

75. 5-methyl-trans-hex-2-enoyl-ACP:NAD+ oxidoreductase (A-specific), EC 1.3.1.0
   NADH + H+ + 5-methyl-trans-hex-2-enoyl-ACP → NAD + 5-methyl-hexanoyl-ACP  (cytosol)
   Genes: F822_RS10545

76. 5-methyl-hexanoyl-ACP:malonyl-[acyl-carrier-protein] C-acyltransferase (decarboxylating), EC 2.3.1.0
   Malonyl-acyl-carrierprotein- + 5-methyl-hexanoyl-ACP → CO2 + ACP + 7-methyl-3-oxo-octanoyl-ACP  (cytosol)
   Genes: F822_RS06270 and F822_RS03105 and F822_RS03085

77. 7-methyl-3-oxo-octanoyl-ACP:NADP+ oxidoreductase, EC 1.1.1.0
   NADPH + H+ + 7-methyl-3-oxo-octanoyl-ACP ⇌ NADP + 7-methyl-3-hydroxy-octanoyl-ACP  (cytosol)
   Genes: F822_RS00945 and F822_RS07540 and F822_RS03095

78. 7-methyl-3-hydroxy-octanoyl-ACP hydro-lyase, EC 4.2.1.0
   7-methyl-3-hydroxy-octanoyl-ACP → H2O + 7-methyl-trans-oct-2-enoyl-ACP  (cytosol)

79. 7-methyl-trans-oct-2-enoyl-ACP:NAD+ oxidoreductase (A-specific), EC 1.3.1.0
   NADH + H+ + 7-methyl-trans-oct-2-enoyl-ACP → NAD + 7-methyl-octanoyl-ACP  (cytosol)
   Genes: F822_RS10545

80. 7-methyl-octanoyl-ACP:malonyl-[acyl-carrier-protein] C-acyltransferase (decarboxylating), EC 2.3.1.0
   Malonyl-acyl-carrierprotein- + 7-methyl-octanoyl-ACP → CO2 + ACP + 9-methyl-3-oxo-decanoyl-ACP  (cytosol)
   Genes: F822_RS06270 and F822_RS03105 and F822_RS03085

81. 9-methyl-3-oxo-decanoyl-ACP:NADP+ oxidoreductase, EC 1.1.1.0
   NADPH + H+ + 9-methyl-3-oxo-decanoyl-ACP ⇌ NADP + 9-methyl-3-hydroxy-decanoyl-ACP  (cytosol)
   Genes: F822_RS00945 and F822_RS03095 and F822_RS07540

82. 9-methyl-3-hydroxy-decanoyl-ACP hydro-lyase, EC 4.2.1.0
   9-methyl-3-hydroxy-decanoyl-ACP → H2O + 9-methyl-trans-dec-2-enoyl-ACP  (cytosol)

83. 9-methyl-trans-dec-2-enoyl-ACP:NAD+ oxidoreductase (A-specific), EC 1.3.1.0
   NADH + H+ + 9-methyl-trans-dec-2-enoyl-ACP → NAD + 9-methyl-decanoyl-ACP  (cytosol)
   Genes: F822_RS10545

84. 9-methyl-decanoyl-ACP:malonyl-[acyl-carrier-protein] C-acyltransferase (decarboxylating), EC 2.3.1.0
   Malonyl-acyl-carrierprotein- + 9-methyl-decanoyl-ACP → CO2 + ACP + 11-methyl-3-oxo-dodecanoyl-ACP  (cytosol)
   Genes: F822_RS06270 and F822_RS03105 and F822_RS03085

85. 11-methyl-3-oxo-dodecanoyl-ACP:NADP+ oxidoreductase, EC 1.1.1.0
   NADPH + H+ + 11-methyl-3-oxo-dodecanoyl-ACP ⇌ NADP + 11-methyl-3-hydroxy-dodecanoyl-ACP  (cytosol)
   Genes: F822_RS00945 and F822_RS03095 and F822_RS07540

86. 11-methyl-3-hydroxy-dodecanoyl-ACP hydro-lyase, EC 4.2.1.0
   11-methyl-3-hydroxy-dodecanoyl-ACP → H2O + 11-methyl-trans-dodec-2-enoyl-ACP  (cytosol)

87. 11-methyl-trans-dodec-2-enoyl-ACP:NAD+ oxidoreductase (A-specific), EC 1.3.1.0
   NADH + H+ + 11-methyl-trans-dodec-2-enoyl-ACP → NAD + 11-methyl-dodecanoyl-ACP  (cytosol)
   Genes: F822_RS10545

88. 11-methyl-dodecanoyl-ACP:malonyl-[acyl-carrier-protein] C-acyltransferase (decarboxylating), EC 2.3.1.0
   Malonyl-acyl-carrierprotein- + 11-methyl-dodecanoyl-ACP → CO2 + ACP + 13-methyl-3-oxo-tetra-decanoyl-ACP  (cytosol)
   Genes: F822_RS06270 and F822_RS03105 and F822_RS03085

89. 13-methyl-3-oxo-tetra-decanoyl-ACP:NADP+ oxidoreductase, EC 1.1.1.0
   NADPH + H+ + 13-methyl-3-oxo-tetra-decanoyl-ACP ⇌ NADP + 13-methyl-3-hydroxy-tetra-decanoyl-ACP  (cytosol)
   Genes: F822_RS00945 and F822_RS07540 and F822_RS03095

90. 13-methyl-3-hydroxy-tetra-decanoyl-ACP hydro-lyase, EC 4.2.1.0
   13-methyl-3-hydroxy-tetra-decanoyl-ACP → H2O + 13-methyl-trans-tetra-dec-2-enoyl-ACP  (cytosol)

91. 13-methyl-trans-tetra-dec-2-enoyl-ACP:NAD+ oxidoreductase (A-specific), EC 1.3.1.0
   NADH + H+ + 13-methyl-trans-tetra-dec-2-enoyl-ACP → NAD + 13-methyl-tetra-decanoyl-ACP  (cytosol)
   Genes: F822_RS10545

92. 13-methyl-tetra-decanoyl-ACP:malonyl-[acyl-carrier-protein] C-acyltransferase (decarboxylating), EC 2.3.1.0
   Malonyl-acyl-carrierprotein- + 13-methyl-tetra-decanoyl-ACP → CO2 + ACP + 15-methyl-3-oxo-hexa-decanoyl-ACP  (cytosol)
   Genes: F822_RS06270 and F822_RS03105 and F822_RS03085

93. 15-methyl-3-oxo-hexa-decanoyl-ACP:NADP+ oxidoreductase, EC 1.1.1.0
   NADPH + H+ + 15-methyl-3-oxo-hexa-decanoyl-ACP ⇌ NADP + 15-methyl-3-hydroxy-hexa-decanoyl-ACP  (cytosol)
   Genes: F822_RS00945 and F822_RS07540 and F822_RS03095

94. 15-methyl-3-hydroxy-hexa-decanoyl-ACP hydro-lyase, EC 4.2.1.0
   15-methyl-3-hydroxy-hexa-decanoyl-ACP → H2O + 15-methyl-trans-hexa-dec-2-enoyl-ACP  (cytosol)

95. 15-methyl-trans-hexa-dec-2-enoyl-ACP:NAD+ oxidoreductase (A-specific), EC 1.3.1.0
   NADH + H+ + 15-methyl-trans-hexa-dec-2-enoyl-ACP → NAD + 15-methyl-hexa-decanoyl-ACP  (cytosol)
   Genes: F822_RS10545

96. 4-methyl-3-oxo-pentanoyl-ACP:NADP+ oxidoreductase, EC 1.1.1.0
   NADPH + H+ + 4-methyl-3-oxo-pentanoyl-ACP ⇌ NADP + 4-methyl-3-hydroxy-pentanoyl-ACP  (cytosol)
   Genes: F822_RS00945 and F822_RS03095 and F822_RS07540

97. 4-methyl-3-oxo-hexanoyl-ACP:NADP+ oxidoreductase, EC 1.1.1.0
   NADPH + H+ + 4-methyl-3-oxo-hexanoyl-ACP ⇌ NADP + 4-methyl-3-hydroxy-hexanoyl-ACP  (cytosol)
   Genes: F822_RS00945 and F822_RS07540 and F822_RS03095

98. 4-methyl-3-hydroxy-hexanoyl-ACP hydro-lyase, EC 4.2.1.0
   4-methyl-3-hydroxy-hexanoyl-ACP → H2O + 4-methyl-trans-hex-2-enoyl-ACP  (cytosol)

99. 4-methyl-trans-hex-2-enoyl-ACP:NAD+ oxidoreductase (A-specific), EC 1.3.1.0
   NADH + H+ + 4-methyl-trans-hex-2-enoyl-ACP → NAD + 4-methyl-hexanoyl-ACP  (cytosol)
   Genes: F822_RS10545

100. 4-methyl-hexanoyl-ACP:malonyl-[acyl-carrier-protein] C-acyltransferase (decarboxylating), EC 2.3.1.0
   Malonyl-acyl-carrierprotein- + 4-methyl-hexanoyl-ACP → CO2 + ACP + 6-methyl-3-oxo-octanoyl-ACP  (cytosol)
   Genes: F822_RS06270 and F822_RS03105 and F822_RS03085